Glycerolipid metabolism in Yarrowia lipolytica
Subsystem of Genome-scale model of Yarrowia lipolytica W29 (yhong075-sketch/iyali26_gem), a genome-scale metabolic model of Yarrowia lipolytica. It holds 28 reactions and 37 genes.

- acyl-CoA + glycerol 3-phosphate → coenzyme A + 1-acyl-sn-glycerol 3-phosphate in the lipid particle. glycerol-3-phosphate/dihydroxyacetone phosphate acyltransferase (EC 2.3.1.15), encoded by YALI1_C00230g [YALI1C00230g].
- H2O + 1,2-diacylglycerol 3-diphosphate → H+_p+1 + phosphate + phosphatidate in the vacuolar membrane. DGPP phosphatase, encoded by YALI1_B19107g [YALI1B19107g].
- H2O + phosphatidate → phosphate + diglyceride in the vacuolar membrane. diacylglycerol pyrophosphate phosphatase (EC 3.1.3.4), encoded by YALI1_B19107g [YALI1B19107g].
- H2O + diglyceride → H+_p+1 + 1-monoglyceride + fatty acid in the mitochondria. DAG lipase, mitochondrion, encoded by YALI1_E37118g [YALI1E37118g].
- phosphatidate + H2O → phosphate + diglyceride in the endosomal membrane. diacylglycerol pyrophosphate phosphatase (EC 3.1.3.4), encoded by YALI1_D35593g [YALI1D35593g].
- phosphatidylcholine + diglyceride ⇌ triglyceride + 1-acylglycerophosphocholine in the endosomal membrane. PC diacylglycerol acyltransferase (EC 2.3.1.158), encoded by COBRAProtein908 [YALI1E20049g].
- acyl-CoA + diglyceride → coenzyme A + triglyceride in the endosomal membrane. diacylglycerol acyltransferase (EC 2.3.1.20), encoded by COBRAProtein927 [YALI1E38810g]. Closed in the default model.
- H2O + phosphatidate → phosphate + diglyceride in the Golgi membrane. diacylglycerol pyrophosphate phosphatase (EC 3.1.3.4), encoded by YALI1_B19107g [YALI1B19107g]. Closed in the default model.
- H2O + tributyrin → butyrate + dibutyrin in the extracellular. extracellular tributyrin hydrolysis (EC 3.1.1.3), encoded by LIP2 [YALI1A21372g].
- H2O + dibutyrin → butyrate + monobutyrate in the extracellular. extracellular dibutyrin hydrolysis (EC 3.1.1.34), encoded by LIP2 [YALI1A21372g].
- H2O + monobutyrate → glycerol + butyrate in the extracellular. extracellular monobutyrate hydrolysis, encoded by COBRAProtein956 [YALI1D24333g] and COBRAProtein955 [YALI1B12489g].
- NADH + D-glyceraldehyde ⇌ NAD + glycerol in the cytoplasm. D-Glyceraldehyde:NAD+ oxidoreductase (EC 1.2.1.3), encoded by YALI1_B02194g [YALI1B02194g] or YALI1_C04093g [YALI1C04093g] or COBRAProtein147 [YALI1E00588g] or YALI1_F31215g [YALI1F31215g].
- NADP(+)_C21H28N7O17P3 + glycerol → H+_p+1 + NADPH + glycerone in the cytoplasm. glycerol dehydrogenase (NADP-dependent) (EC 1.1.1.156), encoded by YALI1_A21000g [YALI1A21000g] or COBRAProtein124 [YALI1A15863g] or YALI1_B09211g [YALI1B09211g] or YALI1_B28394g [YALI1B28394g] or YALI1_C12619g [YALI1C12619g] or YALI1_C18771g [YALI1C18771g] or YALI1_D05111g [YALI1D05111g] or YALI1_E22041g [YALI1E22041g] or YALI1_F10224g [YALI1F10224g] or COBRAProtein136 [YALI1F24773g].
- H+_p+1 + NADPH + D-glyceraldehyde → NADP(+)_C21H28N7O17P3 + glycerol in the cytoplasm. alcohol dehydrogenase (glycerol, NADP) (EC 1.2.1.3, 1.1.1.2, 1.1.1.21, 1.1.1.372, 1.1.1.72), encoded by YALI1_C353g [YALI1C353g] or YALI1_B20108g [YALI1B20108g] or YALI1_A21000g [YALI1A21000g] or COBRAProtein124 [YALI1A15863g] or YALI1_B09211g [YALI1B09211g] or YALI1_B28394g [YALI1B28394g] or YALI1_C12619g [YALI1C12619g] or YALI1_C18771g [YALI1C18771g] or YALI1_D05111g [YALI1D05111g] or YALI1_E22041g [YALI1E22041g] or YALI1_F10224g [YALI1F10224g] or COBRAProtein136 [YALI1F24773g] or YALI1_D09870g [YALI1D09870g].
- ATP + glycerol → ADP + glycerol 3-phosphate in the cytoplasm. glycerol kinase (EC 2.7.1.30), encoded by YALI1_F00654g [YALI1F00654g].
- ATP + glycerone → 2 H+_p+1 + ADP + dihydroxyacetone phosphate in the cytoplasm. dihydroxyacetone kinase (EC 2.7.1.29), encoded by YALI1_F12917g [YALI1F12917g] or YALI1_E24532g [YALI1E24532g].
- ATP + glycerone → H+_p+1 + ADP + Glyceron phosphate in the cytoplasm. ATP:glycerone phosphotransferase (EC 2.7.1.29), encoded by YALI1_F02508g [YALI1F02508g] or YALI1_F12917g [YALI1F12917g].
- H2O + NAD + D-glyceraldehyde → H+_p+1 + NADH + D-glycerate in the cytoplasm. D-Glyceraldehyde:NAD+ oxidoreductase (EC 1.2.1.3), encoded by YALI1_B02194g [YALI1B02194g] or YALI1_C04093g [YALI1C04093g] or COBRAProtein147 [YALI1E00588g] or YALI1_F31215g [YALI1F31215g].
- ATP + D-glycerate → ADP + 3-phosphoglycerate in the cytoplasm. ATP:(R)-glycerate 3-phosphotransferase (EC 2.7.1.31), encoded by COBRAProtein1011 [YALI1A03210g].
- H2O + 0.01 phosphatidate → phosphate + 0.01 1,2-Diacyl-sn-glycerol in the cytoplasm. diacylglycerol pyrophosphate phosphatase, yeast-specific, encoded by YALI1_D35593g [YALI1D35593g].
- 0.27 palmitoyl-CoA + 0.05 stearoyl-CoA + 0.06 lauroyl-CoA + 0.1 myristoyl-CoA + 0.09 oleoyl-CoA + 0.24 linoleoyl-CoA + 0.01 1,2-Diacyl-sn-glycerol + 0.17 Hexadecenoyl-CoA + 0.02 Decanoyl-CoA → coenzyme A + 0.01 triglyceride in the cytoplasm. Triacyglycerol synthesis, encoded by COBRAProtein1026 [YALI1D10264g].
- triolein → glycerol + 3 oleate in the extracellular. triolein hydrolysis, no gene assigned.
- H2O + triglyceride → H+_p+1 + fatty acid + diglyceride in the lipid particle. triacylglycerol lipase (EC 3.1.1.3, 3.1.1.-), encoded by YALI1_D21511g [YALI1D21511g] or YALI1_F13550g [YALI1F13550g].
- H2O + diglyceride → H+_p+1 + fatty acid + 1-monoglyceride in the lipid particle. DAG lipase, lipid particle (EC 3.1.1.-), encoded by COBRAProtein924 [YALI1D20257g].
- H2O + 1-monoglyceride → H+_p+1 + glycerol + fatty acid in the lipid particle. MAG lipase, encoded by YALI1_C20224g [YALI1C20224g].
- acyl-CoA + diglyceride ⇌ coenzyme A + triglyceride in the lipid particle. diacylglycerol acyltransferase (EC 2.3.1.20), encoded by COBRAProtein927 [YALI1E38810g].
- Acyl-coA + 1,2-Diacyl-sn-glycerol → coenzyme A + Triacylglycerol in the endoplasmic reticulum. acyl-CoA:1,2-diacyl-sn-glycerol O-acyltransferase (EC 2.3.1.20), encoded by COBRAProtein1026 [YALI1D10264g].
- H2O + Triacylglycerol → 1,2-Diacyl-sn-glycerol + Hexadecanoic acid in the endoplasmic reticulum. triacylglycerol acylhydrolase (EC 3.1.1.-, 3.1.1.3), encoded by YALI1_D21511g [YALI1D21511g] or COBRAProtein956 [YALI1D24333g] or YALI1_E37118g [YALI1E37118g] or YALI1_F13550g [YALI1F13550g] or COBRAProtein1041 [YALI1F09433g].